gapfilled_cpd00034_c0 (C-CoMP-STC/GEM-mit1002): genome-scale metabolic model of an organism or community that the file does not name
File gapfilled_cpd00034_c0.xml in the GitHub repository C-CoMP-STC/GEM-mit1002.
kbase_compartment_data_c0: {'pH': 7, 'potential': 0, 'compartmentIndex': '0'}
kbase_compartment_data_e0: {'pH': 7, 'potential': 0, 'compartmentIndex': '0'}

The model has 2586 reactions, 1237 metabolites and 841 genes. Metabolites by compartment: cytosol 1175, extracellular 62.
The model file names no subsystems; reactions are grouped by the subsystem or pathway that their identifiers have in BiGG, VMH, KEGG or MetaCyc, so a group may be only a fragment of its pathway.

Subsystems (reactions, genes):
- Exchange and demand reactions: 1299, 0
- Reactions with no subsystem: 315, 235
- Purine metabolism: 79, 54
- Transport: 74, 88
- Pyrimidine metabolism: 71, 32
- Fatty acid biosynthesis: 35, 18
- Arginine and proline metabolism: 29, 31
- Alanine, aspartate and glutamate metabolism: 26, 28
- Glycine, serine and threonine metabolism: 25, 33
- Valine, leucine and isoleucine degradation: 23, 19
- Glycolysis / Gluconeogenesis: 23, 27
- Pentose phosphate pathway: 21, 14
- Phenylalanine, tyrosine and tryptophan biosynthesis: 20, 17
- Histidine metabolism: 18, 14
- Porphyrin and chlorophyll metabolism: 18, 18
- Folate biosynthesis: 17, 18
- Cysteine and methionine metabolism: 17, 20
- Pantothenate and CoA biosynthesis: 15, 12
- Pentose and glucuronate interconversions: 15, 9
- Fatty acid elongation: 15, 11
- Valine, leucine and isoleucine biosynthesis: 15, 10
- Galactose metabolism: 15, 6
- Fructose and mannose metabolism: 14, 5
- Glyoxylate and dicarboxylate metabolism: 14, 15
- Lipopolysaccharide biosynthesis: 13, 13
- Pyruvate metabolism: 13, 16
- Citrate cycle (TCA cycle): 12, 12
- Nicotinate and nicotinamide metabolism: 12, 15
- Fatty Acid Degradation: 12, 17
- Lysine biosynthesis: 12, 10
- Phenylalanine metabolism: 11, 16
- Propanoate metabolism: 11, 14
- Ubiquinone and other terpenoid-quinone biosynthesis: 11, 12
- Amino sugar and nucleotide sugar metabolism: 11, 9
- Lysine degradation: 10, 2
- biotin biosynthesis I: 10, 7
- Starch and sucrose metabolism: 9, 7
- Riboflavin metabolism: 9, 6
- One carbon pool by folate: 9, 9
- Terpenoid backbone biosynthesis: 9, 9
- Butanoate metabolism: 9, 7
- Vitamin B6 metabolism: 8, 8
- Benzoate degradation: 8, 6
- Peptidoglycan biosynthesis: 7, 6
- Methane metabolism: 7, 5
- Thiamine metabolism: 7, 4
- Biotin metabolism: 7, 5
- Glutathione metabolism: 6, 17
- Streptomycin biosynthesis: 6, 7
- Nitrogen metabolism: 6, 5
- molybdenum cofactor biosynthesis: 6, 5
- beta-Alanine metabolism: 5, 4
- Tryptophan metabolism: 5, 3
- Glycerophospholipid metabolism: 5, 3
- Glycerolipid metabolism: 5, 8
- Tyrosine metabolism: 4, 2
- Inositol phosphate metabolism: 3, 1
- Carbon fixation in photosynthetic organisms: 3, 3
- D-Alanine metabolism: 3, 3
- superpathway of chorismate metabolism: 3, 5
- Sulfur metabolism: 3, 7
- Synthesis and degradation of ketone bodies: 3, 4
- Naphthalene degradation: 3, 0
- 2-methylcitrate cycle II: 3, 0
- glycerol-3-phosphate to cytochrome bo oxidase electron transfer: 2, 1
- Taurine and hypotaurine metabolism: 2, 2
- Aminobenzoate degradation: 2, 4
- Carbon fixation pathways in prokaryotes: 2, 3
- Geraniol degradation: 2, 2
- D-Glutamine and D-glutamate metabolism: 2, 2
- adenosylcobalamin biosynthesis II (aerobic): 2, 2
- aerobic respiration I (cytochrome c): 2, 8
- long-chain fatty acid activation: 2, 7
- thiazole biosynthesis II (aerobic bacteria): 2, 2
- bis(guanylyl molybdenum cofactor) biosynthesis: 2, 1
- L-histidine degradation II: 2, 0
- catechol degradation to beta-ketoadipate: 2, 0
- Biosynthesis of siderophore group nonribosomal peptides: 1, 2
- superpathway of (Kdo)2-lipid A biosynthesis: 1, 1
- (aminomethyl)phosphonate degradation: 1, 1
- 2-deoxy-D-glucose 6-phosphate degradation: 1, 2
- sporopollenin precursors biosynthesis: 1, 1
- Cyanoamino acid metabolism: 1, 4
- L-lysine biosynthesis I: 1, 1
- glycerol degradation I: 1, 1
- superpathway of phospholipid biosynthesis I (bacteria): 1, 1
- 1,3-propanediol biosynthesis (engineered): 1, 1
- superoxide radicals degradation: 1, 2
- Aminoacyl-tRNA biosynthesis: 1, 1
- rubber biosynthesis: 1, 1
- glycerol degradation V: 1, 1
- formaldehyde oxidation II (glutathione-dependent): 1, 1
- heterolactic fermentation: 1, 1
- ATP biosynthesis: 1, 9
- superpathway of methylglyoxal degradation: 1, 3
- Biosynthesis of unsaturated fatty acids: 1, 1
- ophiobolin F biosynthesis: 1, 1
- enterobacterial common antigen biosynthesis: 1, 1
- phenylmercury acetate degradation: 1, 1
- L-valine degradation I: 1, 1
- Styrene degradation: 1, 1
- superpathway of histidine, purine, and pyrimidine biosynthesis: 1, 1
- 9-decynoate biosynthesis: 1, 1
- sedoheptulose bisphosphate bypass: 1, 1
- pentose phosphate pathway (oxidative branch) I: 1, 1
- beta-alanine biosynthesis II: 1, 1
- superpathway of fucose and rhamnose degradation: 1, 1
- thiamine diphosphate biosynthesis I (E. coli): 1, 1
- cytidylyl molybdenum cofactor biosynthesis: 1, 1
- prenylated FMNH2 biosynthesis: 1, 1
- biotin biosynthesis II: 1, 1
- thiazole biosynthesis I (facultative anaerobic bacteria): 1, 1
- guanylyl molybdenum cofactor biosynthesis: 1, 1
- pyruvate fermentation to acetate and lactate I: 1, 3
- methylerythritol phosphate pathway I: 1, 1
- lipoate biosynthesis and incorporation III (Bacillus): 1, 1
- glycogen degradation I: 1, 1
- L-lysine degradation VII: 1, 0
- Tropane, piperidine and pyridine alkaloid biosynthesis: 1, 0
- Toluene degradation: 1, 0
- pyrimidine deoxyribonucleosides degradation: 1, 0
- superpathway of L-arginine, putrescine, and 4-aminobutanoate degradation: 1, 0
- alginate degradation: 1, 0
- pyruvate fermentation to propanoate I: 1, 0
- superpathway of pentose and pentitol degradation: 1, 0

Biomass reaction GramNegativeBiomass: 0.031 DNA + 0.563 Protein + 0.21 mRNA + 0.00280458 CoA + 0.00280458 ACP + 0.00280458 NAD + 0.00280458 NADP + 0.00280458 K+ + 0.00280458 Mg + 0.00280458 fe3 + 0.00280458 Ca2+ + 0.00280458 Cl- + 0.00280458 Co2+ + 0.00280458 Cu2+ + 0.00280458 FAD + 0.00280458 Fe2+ + 0.00280458 Mn2+ + 0.00280458 Sulfate + 0.00280458 Zn2+ + 0.00280458 Pyridoxal phosphate + 0.00280458 Riboflavin + 0.00280458 S-Adenosyl-L-methionine + 0.00280458 10-Formyltetrahydrofolate + 0.00280458 Tetrahydrofolate + 0.00280458 5-Methyltetrahydrofolate + 0.00280458 GSH + 0.00280458 Heme + 0.00280458 Siroheme + 0.00280458 Spermidine + 0.00280458 Putrescine + 0.00280458 TPP + 0.00280458 Ubiquinone-8 + 0.00280458 2-Demethylmenaquinone 8 + 0.00280458 Menaquinone 8 + 0.00280458 Calomide + 0.00280458 BIOT + 0.00280458 UDP-N-acetylglucosamine + 0.00280458 FMN + 0.0311018 Stearoylcardiolipin (B. subtilis) + 0.0311018 Phosphatidylglycerol dioctadecanoyl + 0.0311018 phosphatidylethanolamine dioctadecanoyl + 0.0250024 core oligosaccharide lipid A + 0.0250024 Bactoprenyl diphosphate + 0.0250024 Peptidoglycan polymer (n subunits) + 40 ATP + 40 H2O => 0.00280458 apo-ACP + 39.9972 Phosphate + 0.00280458 Dimethylbenzimidazole + 0.00280458 Cobinamide + 0.0250024 Peptidoglycan polymer (n-1 subunits) + 40 ADP + 40 H+ + Biomass